Glyoxylate and dicarboxylate metabolism in an organism or community that the file does not name
Subsystem of Genome-scale model of Yarrowia lipolytica (edkerk/YarrowiaLipolytica-GEM), a genome-scale metabolic model of an organism or community that the file does not name. It holds 12 reactions.

1. catalase, EC 1.11.1.6
   2 hydrogen peroxide -> 2 H2O + oxygen  (cytoplasm)

2. catalase, EC 1.11.1.6
   2 hydrogen peroxide -> oxygen + 2 H2O  (peroxisome)

3. cis-aconitate(3-) to isocitrate, EC 4.2.1.3
   H2O + cis-aconitate <-> isocitrate  (mitochondrion)

4. glycine cleavage system
   NAD + THF + L-glycine -> H+ + NADH + carbon dioxide + 5,10-methylenetetrahydrofolate + ammonium  (mitochondrion)

5. isocitrate lyase, EC 4.1.3.1
   isocitrate -> glyoxylate + succinate  (cytoplasm)

6. malate synthase, EC 2.3.3.9
   H2O + acetyl-CoA + glyoxylate -> H+ + coenzyme A + (S)-malate  (cytoplasm)

7. malate dehydrogenase, cytoplasmic, EC 1.1.1.37
   NAD + (S)-malate <-> H+ + NADH + oxaloacetate  (cytoplasm)

8. malate dehydrogenase, EC 1.1.1.37
   NAD + (S)-malate <-> H+ + NADH + oxaloacetate  (mitochondrion)

9. citrate synthase, EC 2.3.3.1
   H2O + acetyl-CoA + oxaloacetate -> H+ + coenzyme A + citrate  (mitochondrion)

10. malate synthase, EC 2.3.3.9
   acetyl-CoA + H2O + glyoxylate -> H+ + coenzyme A + (S)-malate  (peroxisome)

11. malate dehydrogenase, peroxisomal, EC 1.1.1.37
   NAD + (S)-malate <-> H+ + NADH + oxaloacetate  (peroxisome)

12. citrate synthase, peroxisomal, EC 2.3.3.1
   acetyl-CoA + oxaloacetate + H2O -> H+ + coenzyme A + citrate  (peroxisome)